Cardiolipin Biosynthesis CL(13:0/14:0/a-15:0/i-19:0) (SMP0225690)

Organism: Homo sapiens
Category: Metabolite Pathway / Metabolic

Summary
Cardiolipin (CL) is an important component of the inner mitochondrial membrane where it constitutes about 20% of the total lipid composition. It is essential for the optimal function of numerous enzymes that are involved in mitochondrial energy metabolism (Wikipedia). Cardiolipin biosynthesis occurs mainly in the mitochondria, but there also exists an alternative synthesis route for CDP-diacylglycerol that takes place in the endoplasmic reticulum. This second route may supplement this pathway. All membrane-localized enzymes are coloured dark green in the image. First, dihydroxyacetone phosphate (or glycerone phosphate) from glycolysis is used by the cytosolic enzyme glycerol-3-phosphate dehydrogenase [NAD(+)] to synthesize sn-glycerol 3-phosphate. Second, the mitochondrial outer membrane enzyme glycerol-3-phosphate acyltransferase esterifies an acyl-group to the sn-1 position of sn-glycerol 3-phosphate to form 1-acyl-sn-glycerol 3-phosphate (lysophosphatidic acid or LPA). Third, the enzyme 1-acyl-sn-glycerol-3-phosphate acyltransferase converts LPA into phosphatidic acid (PA or 1,2-diacyl-sn-glycerol 3-phosphate) by esterifying an acyl-group to the sn-2 position of the glycerol backbone. PA is then transferred to the inner mitochondrial membrane to continue cardiolipin synthesis. Fourth, magnesium-dependent phosphatidate cytidylyltransferase catalyzes the conversion of PA into CDP-diacylglycerol. Fifth, CDP-diacylglycerol--glycerol-3-phosphate 3-phosphatidyltransferase synthesizes phosphatidylglycerophosphate (PGP). Sixth, phosphatidylglycerophosphatase and protein-tyrosine phosphatase dephosphorylates PGP to form phosphatidylglycerol (PG). Last, cardiolipin synthase catalyzes the synthesis of cardiolipin by transferring a phosphatidyl group from a second CDP-diacylglycerol to PG. It requires a divalent metal cation cofactor.

Reactions among these elements
1. Dihydroxyacetone phosphate + NADH => Glycerol 3-phosphate + NAD; enzyme: Glycerol-3-phosphate dehydrogenase [NAD(+)], cytoplasmic (GPD1)

Proteins
Glycerol-3-phosphate dehydrogenase [NAD(+)], cytoplasmic (GPD1, P21695); 1-Acyl-sn-glycerol-3-phosphate acyltransferase epsilon (AGPAT5, Q9NUQ2); Phosphatidate cytidylyltransferase 2 (CDS2, O95674); CDP-diacylglycerol--glycerol-3-phosphate 3-phosphatidyltransferase, mitochondrial (PGS1, Q32NB8); Phosphatidylglycerophosphatase and protein-tyrosine phosphatase 1 (PTPMT1, Q8WUK0); Cardiolipin synthase (CRLS1, Q9UJA2); Glycerol-3-phosphate acyltransferase

Genes in the diagram
GPAM

Metabolites
CDP-DG(a-15:0/i-19:0); Coenzyme A; Cytidine monophosphate; Cytidine triphosphate; Dihydroxyacetone phosphate; Glycerol 3-phosphate; Hydrogen Ion; NAD; NADH; PG(16:0/16:0); Phosphate; Pyrophosphate; Tetradecanoyl-CoA ; Tridecanoyl-CoA; Water

References
PMID 16678169, PMID 21173190, PMID 22409430, PMID 18238778, PMID 16460752, PMID 24549054, PMID 7772607, PMID 14702039, PMID 17974005